One subsystem of Path2Models BMID000000141344, a genome-scale metabolic model of Thermobaculum terrenum (strain ATCC BAA-798 / YNP1): 2 reactions and 1 gene.
The model assigns no subsystems; reactions are grouped by the KEGG pathway of their KEGG reaction, so a group may be only a fragment of its pathway. Arrows are two-way because the pipeline did not curate directions.

1. 4-fluoromuconolactone lactonohydrolase, EC 3.1.1.45
   H2O + 4-Fluoromuconolactone ⇌ 2 H(+) + maleylacetate + fluoride  (intracellular)
   Genes: Tter_0298

2. 5-fluoromuconolactone lactonohydrolase, EC 3.1.1.45
   H2O + 5-Fluoromuconolactone ⇌ 2 H(+) + maleylacetate + fluoride  (intracellular)
   Genes: Tter_0298

Subsystem: Fluorobenzoate degradation